Alanine, aspartate and glutamate metabolism in Veillonella tobetsuensis
Subsystem of 1110546.19 (emmamglass/ProbioticsAndWomensHealth), a genome-scale metabolic model of Veillonella tobetsuensis. It holds 14 reactions and 16 genes.
The model file names no subsystems; reactions are grouped by the subsystem or pathway that their identifiers have in BiGG, VMH, KEGG or MetaCyc, so a group may be only a fragment of its pathway.
Gene identifiers with a prefix, such as vdn:NCTC11831_00374, appear to be sequence matches in KEGG and can belong to other species.

1. 2-Oxosuccinamate amidohydrolase, EC 3.5.1.-, 3.5.1.3
   2-Oxosuccinamate + H2O ⇌ NH3 + Oxaloacetate  (cytosol)
   Genes: vdn:NCTC11831_00374

2. 2-oxoglutarate-glutamate aminotransferase, EC 2.6.1.1
   2-Oxoglutarate + L-Aspartate ⇌ L-Glutamate + Oxaloacetate  (cytosol)
   Genes: vat:B7L28_00630

3. Glucosamine--Fructose-6-Phosphate Aminotransferase (Isomerizing), EC 2.6.1.16
   D-fructose-6-phosphate + L-Glutamine ⇌ L-Glutamate + D-Glucosamine phosphate  (cytosol)
   Genes: vat:B7L28_01650

4. GOGAT, EC 1.4.1.13
   NADP + 2 L-Glutamate ⇌ NADPH + 2-Oxoglutarate + L-Glutamine + H+  (cytosol)
   Genes: vdn:NCTC11831_01804 or dori:FH5T_11755 or vat:B7L28_08855

5. Glutamate Dehydrogenase 2, EC 1.4.1.3, 1.4.1.4
   H2O + NADP + L-Glutamate ⇌ NADPH + NH3 + 2-Oxoglutarate + H+  (cytosol)
   Genes: vdn:NCTC11831_01804 or dori:FH5T_11755 or vat:B7L28_07915 or vat:B7L28_08855

6. L-Glutamate:NAD+ oxidoreductase (deaminating), EC 1.4.1.2, 1.4.1.3, 1.4.1.4
   H2O + NAD + L-Glutamate ⇌ NADH + NH3 + 2-Oxoglutarate + H+  (cytosol)
   Genes: vat:B7L28_07915

7. 2-Oxoglutaramate amidohydrolase, EC 3.5.1.-, 3.5.1.111, 3.5.1.3
   2-Oxoglutaramate + H2O ⇌ NH3 + 2-Oxoglutarate  (cytosol)
   Genes: vdn:NCTC11831_00374

8. GLUN, EC 3.5.1.2, 3.5.1.38, 6.3.5.4
   H2O + L-Glutamine → NH3 + L-Glutamate  (cytosol)
   Genes: vat:B7L28_00175 or haxi:HAALTHF_04080n or vdn:NCTC11831_01375

9. Glutamate-Ammonia Ligase, EC 6.3.1.2
   ATP + NH3 + L-Glutamate → ADP + Phosphate + L-Glutamine + H+  (cytosol)
   Genes: vat:B7L28_04315

10. AS, EC 6.3.5.4
   H2O + ATP + L-Aspartate + L-Glutamine → PPi + AMP + L-Glutamate + 2 H+ + L-Asparagine  (cytosol)
   Genes: cai:Caci_5966

11. ASNN, EC 3.5.1.1, 3.5.1.38
   L-Asparagine + H2O → NH3 + L-Aspartate  (cytosol)
   Genes: vat:B7L28_01555

12. L-Aspartate ammonia-lyase, EC 3.5.1.38, 4.3.1.1
   L-Aspartate ⇌ NH3 + Fumarate  (cytosol)
   Genes: vpr:Vpar_1504

13. 2-(Nomega-L-arginino)succinate arginine-lyase (fumarate-forming), EC 4.3.2.1
   L-Argininosuccinate ⇌ L-Arginine + Fumarate  (cytosol)
   Genes: vat:B7L28_08085

14. ARGSS, EC 6.3.4.5
   ATP + L-Aspartate + Citrulline → PPi + AMP + 2 H+ + L-Argininosuccinate  (cytosol)
   Genes: vdn:NCTC11831_01704